A KEGG organism pathway
Organism: Leptospira iowaensis (Prokaryotes > Bacteria > Spirochaetota > Leptospira)
Genes are placed on KEGG's reference pathway by orthology. The organism may not use every step.
Only part of this genome's gene assignments is listed here.

[Reactions]
Acetoacetyl-[acp] => (3R)-3-Hydroxybutanoyl-[acyl-carrier protein]. (3R)-3-Hydroxybutanoyl-[acyl-carrier protein] + NADP+ <=> Acetoacetyl-[acp] + NADPH + H+ (R04533, EC 1.1.1.100). Catalysed by 3-oxoacyl-[acyl-carrier protein] reductase: AB3N60_00080, AB3N60_00230.
3-Oxohexanoyl-[acp] => (3R)-3-Hydroxyhexanoyl-[acyl-carrier protein]. (3R)-3-Hydroxyhexanoyl-[acyl-carrier protein] + NADP+ <=> 3-Oxohexanoyl-[acp] + NADPH + H+ (R04953, EC 1.1.1.100). Catalysed by 3-oxoacyl-[acyl-carrier protein] reductase: AB3N60_00080, AB3N60_00230.
3-Oxooctanoyl-[acp] => (3R)-3-Hydroxyoctanoyl-[acyl-carrier protein]. (3R)-3-Hydroxyoctanoyl-[acyl-carrier protein] + NADP+ <=> 3-Oxooctanoyl-[acp] + NADPH + H+ (R04536, EC 1.1.1.100). Catalysed by 3-oxoacyl-[acyl-carrier protein] reductase: AB3N60_00080, AB3N60_00230.
3-Oxodecanoyl-[acp] => (3R)-3-Hydroxydecanoyl-[acyl-carrier protein]. (3R)-3-Hydroxydecanoyl-[acyl-carrier protein] + NADP+ <=> 3-Oxodecanoyl-[acp] + NADPH (R04534, EC 1.1.1.100). Catalysed by 3-oxoacyl-[acyl-carrier protein] reductase: AB3N60_00080, AB3N60_00230.
3-Oxododecanoyl-[acp] => (3R)-3-Hydroxydodecanoyl-[acyl-carrier protein]. (3R)-3-Hydroxydodecanoyl-[acyl-carrier protein] + NADP+ <=> 3-Oxododecanoyl-[acp] + NADPH + H+ (R04964, EC 1.1.1.100). Catalysed by 3-oxoacyl-[acyl-carrier protein] reductase: AB3N60_00080, AB3N60_00230.
3-Oxotetradecanoyl-[acp] => (3R)-3-Hydroxytetradecanoyl-[acyl-carrier protein]. (3R)-3-Hydroxytetradecanoyl-[acyl-carrier protein] + NADP+ <=> 3-Oxotetradecanoyl-[acp] + NADPH + H+ (R04566, EC 1.1.1.100). Catalysed by 3-oxoacyl-[acyl-carrier protein] reductase: AB3N60_00080, AB3N60_00230.
3-Oxohexadecanoyl-[acp] => (3R)-3-Hydroxypalmitoyl-[acyl-carrier protein]. (3R)-3-Hydroxypalmitoyl-[acyl-carrier protein] + NADP+ <=> 3-Oxohexadecanoyl-[acp] + NADPH + H+ (R04543, EC 1.1.1.100). Catalysed by 3-oxoacyl-[acyl-carrier protein] reductase: AB3N60_00080, AB3N60_00230.
3-Oxopalmitoyl-CoA <=> Tetradecanoyl-CoA + Acetyl-CoA. Tetradecanoyl-CoA + Acetyl-CoA <=> CoA + 3-Oxopalmitoyl-CoA (R03991, EC 2.3.1.16). Catalysed by acetyl-CoA acyltransferase: AB3N60_08885.
3-Oxotetradecanoyl-CoA <=> Lauroyl-CoA + Acetyl-CoA. Lauroyl-CoA + Acetyl-CoA <=> CoA + 3-Oxotetradecanoyl-CoA (R03858, EC 2.3.1.16). Catalysed by acetyl-CoA acyltransferase: AB3N60_08885.
3-Oxododecanoyl-CoA <=> Decanoyl-CoA + Acetyl-CoA. Decanoyl-CoA + Acetyl-CoA <=> CoA + 3-Oxododecanoyl-CoA (R04742, EC 2.3.1.16). Catalysed by acetyl-CoA acyltransferase: AB3N60_08885.
3-Oxodecanoyl-CoA <=> Octanoyl-CoA + Acetyl-CoA. Octanoyl-CoA + Acetyl-CoA <=> CoA + 3-Oxodecanoyl-CoA (R03778, EC 2.3.1.16). Catalysed by acetyl-CoA acyltransferase: AB3N60_08885.
3-Oxooctanoyl-CoA <=> Hexanoyl-CoA + Acetyl-CoA. Hexanoyl-CoA + Acetyl-CoA <=> CoA + 3-Oxooctanoyl-CoA (R04747, EC 2.3.1.16). Catalysed by acetyl-CoA acyltransferase: AB3N60_08885.
3-Oxohexanoyl-CoA <=> Butanoyl-CoA + Acetyl-CoA. Acetyl-CoA + Butanoyl-CoA <=> CoA + 3-Oxohexanoyl-CoA (R01177, EC 2.3.1.16). Catalysed by acetyl-CoA acyltransferase: AB3N60_08885.
Acetoacetyl-CoA <=> Acetyl-CoA. 2 Acetyl-CoA <=> CoA + Acetoacetyl-CoA (R00238, EC 2.3.1.16). Catalysed by acetyl-CoA acyltransferase: AB3N60_08885.
Hexadecanoic acid => Palmitoyl-CoA. ATP + Hexadecanoic acid + CoA <=> AMP + Palmitoyl-CoA + Diphosphate (R01280, EC 6.2.1.3). Catalysed by long-chain-fatty-acid---CoA ligase: AB3N60_14795.
3-Oxostearoyl-[acp] => (3R)-3-Hydroxyoctadecanoyl-[acyl-carrier protein]. 3-Oxostearoyl-[acp] + NADPH + H+ <=> (3R)-3-Hydroxyoctadecanoyl-[acyl-carrier protein] + NADP+ (R07763, EC 1.1.1.100). Catalysed by 3-oxoacyl-[acyl-carrier protein] reductase: AB3N60_00080, AB3N60_00230.

The pathway described above: Fatty acid metabolism - Leptospira iowaensis
KEGG pathway liow01212
Class: Pathway map

[Modules complete in this genome]
beta-Oxidation, acyl-CoA synthesis (M00086)
